Biotin metabolism in Bacteroides xylanisolvens CL03T12C04
Subsystem of AGORA2 Bacteroides xylanisolvens CL03T12C04, a genome-scale metabolic model of Bacteroides xylanisolvens CL03T12C04, version 2.01. It holds 17 reactions and 9 genes.

1. 8-amino-7-oxononanoate synthase (AOXSr), EC 2.3.1.47
   L-alanine + H+ + Pimeloyl-CoA <=> 8-Amino-7-oxononanoate + CO2 + CoA  (cytosol)
   MetaNetX MNXR733

2. adenosylmethionine-8-amino-7-oxononanoate transaminase (AMAOTr), EC 2.6.1.62
   8-Amino-7-oxononanoate + S-Adenosyl-L-methionine <=> S-Adenosyl-4-methylthio-2-oxobutanoate + 7,8-Diaminononanoate  (cytosol)
   Genes: 997892.3.4102.peg
   MetaNetX MNXR700

3. dethiobiotin synthase (DBTS), EC 6.3.3.3
   ATP + CO2 + 7,8-Diaminononanoate => ADP + Dethiobiotin + 3 H+ + phosphate  (cytosol)
   Genes: 997892.3.4106.peg
   MetaNetX MNXR1455

4. Biotin synthase (BTS4), EC 2.8.1.6
   S-Adenosyl-L-methionine + Dethiobiotin + Sulfur => Biotin + 5-Deoxyadenosine + H+ + L-methionine  (cytosol)
   Genes: 997892.3.4102.peg
   MetaNetX MNXR81823

5. Biotin-amide amidohydrolase (BAAH)
   Biotin amide + H2O <=> Biotin + Ammonium  (cytosol)
   Genes: WP_008024260.1 or HMPREF1074_RS08280

6. biotin-carboxyl-carrier-protein:carbon-dioxide ligase (ADP-forming) (BTNCLi)
   Holocarboxylase (biotin covalent bound to Lys residue of apoC) + ATP + Bicarbonate => ADP + Carboxybiotin-carboxyl-carrier protein + H+ + phosphate  (cytosol)
   Genes: unknown gene and (HMPREF1074_RS03555 or HMPREF1074_RS00435) and (HMPREF1074_RS00430 or HMPREF1074_RS03550) and unknown gene

7. Biotinidase (Biotin) (BTND1), EC 3.5.1.12
   Biocytin + H2O => Biotin + L-lysine  (cytosol)
   Genes: HMPREF1074_RS08280 or WP_008024260.1
   MetaNetX MNXR96331

8. Malonyl-CoA methyltransferase BioC (MALCOAMT), EC 2.1.1.197
   S-Adenosyl-L-methionine + Malonyl-CoA => S-Adenosyl-L-homocysteine + Malonyl-CoA methyl ester  (cytosol)

9. Malonyl-CoA condensation catalyzed by FabH (MALCOACD)
   H+ + Malonyl-[acyl-carrier protein] + Malonyl-CoA methyl ester => 3-ketoglutaryl-ACP methyl ester + CO2 + CoA  (cytosol)

10. 3-ketoacyl-ACP-reductase (FabG) (3OAACPR1)
   3-ketoglutaryl-ACP methyl ester + H+ + NADPH => 3-hydroxyglutaryl-ACP methyl ester + NADP+  (cytosol)

11. 3-hydroxyacyl-ACP-dehydratase (FabZ) (3HACPR1)
   3-hydroxyglutaryl-ACP methyl ester => Enoylglutaryl-ACP methyl ester + H2O  (cytosol)

12. Enoyl-ACP-reductase (FabI) (EACPR1)
   Enoylglutaryl-ACP methyl ester + H+ + NADPH => Glutaryl-ACP methyl ester + NADP+  (cytosol)

13. Glutaryl-ACP condensation catalyzed by FabB or FabF (GACPCD)
   Glutaryl-ACP methyl ester + H+ + Malonyl-[acyl-carrier protein] => 3-ketopimeloyl-ACP methyl ester + acyl carrier protein + CO2  (cytosol)

14. 3-ketoacyl-ACP-reductase (FabG) (3OAACPR2)
   3-ketopimeloyl-ACP methyl ester + H+ + NADPH => 3-hydroxypimeloyl-ACP methyl ester + NADP+  (cytosol)

15. 3-hydroxyacyl-ACP-dehydratase (FabZ) (3HACPR2)
   3-hydroxypimeloyl-ACP methyl ester => Enoylpimeloyl-ACP methyl ester + H2O  (cytosol)

16. Enoyl-ACP-reductase (FabI) (EACPR2)
   Enoylpimeloyl-ACP methyl ester + H+ + NADPH => NADP+ + Pimeloyl-ACP methyl ester  (cytosol)

17. Cleavage of ester from pimeloyl-ACP methyl ester (BioH) (PMACPME), EC 3.1.1.85
   H2O + Pimeloyl-ACP methyl ester => H+ + methanol + Pimeloyl-ACP  (cytosol)
   Genes: 997892.3.4104_7.peg